KBase model GCF_000300235.2: Transport, Inner Membrane
Organism: Thalassospira xiamenensis M-5 = DSM 17429
37 reactions and 91 genes.
The model file names no subsystems; reactions are grouped by the subsystem or pathway that their identifiers have in BiGG, VMH, KEGG or MetaCyc, so a group may be only a fragment of its pathway.

1. ornithine transport via ABC system, EC 3.6.3.21
   H2O [cytosol] + ATP [cytosol] + Ornithine [extracellular space] => ADP [cytosol] + Phosphate [cytosol] + Ornithine [cytosol] + H+ [cytosol]
   Genes: TH3_RS09875

2. D-galactose transport via ABC system
   H2O [cytosol] + ATP [cytosol] + Galactose [extracellular space] => ADP [cytosol] + Phosphate [cytosol] + H+ [cytosol] + Galactose [cytosol]
   Genes: gntR

3. D-xylose transport via ABC system
   H2O [cytosol] + ATP [cytosol] + Xylose [extracellular space] => ADP [cytosol] + Phosphate [cytosol] + H+ [cytosol] + Xylose [cytosol]
   Genes: TH3_RS13875 and xylF and TH3_RS13880

4. D-glucosamine transport via PEP:Pyr PTS
   Phosphoenolpyruvate [cytosol] + GLUM [extracellular space] <=> Pyruvate [cytosol] + D-Glucosamine phosphate [cytosol]
   Genes: ptsP and ptsP

5. D-fructose transport via PEP:Pyr PTS
   Phosphoenolpyruvate [cytosol] + D-Fructose [extracellular space] <=> Pyruvate [cytosol] + D-fructose-1-phosphate [cytosol]
   Genes: ptsP and ptsP

6. mannitol transport via PEP:Pyr PTS
   Phosphoenolpyruvate [cytosol] + D-Mannitol [extracellular space] <=> Pyruvate [cytosol] + D-mannitol-1-phosphate [cytosol]
   Genes: ptsP and ptsP

7. maltose transport via PEP:Pyr PTS
   Phosphoenolpyruvate [cytosol] + Maltose [extracellular space] <=> Pyruvate [cytosol] + maltose-6-phosphate [cytosol]
   Genes: ptsP and ptsP

8. sucrose transport via PEP:Pyr PTS
   Phosphoenolpyruvate [cytosol] + Sucrose [extracellular space] <=> Pyruvate [cytosol] + 6-Phosphosucrose [cytosol]
   Genes: ptsP and ptsP

9. Galactitol transport via PEP:Pyr PTS
   Phosphoenolpyruvate [cytosol] + Dulcose [extracellular space] <=> Pyruvate [cytosol] + Galactitol 1-phosphate [cytosol]
   Genes: ptsP and ptsP

10. N-Acetyl-D-glucosamine transport via PEP:Pyr PTS
   Phosphoenolpyruvate [cytosol] + N-Acetyl-D-glucosamine [extracellular space] <=> Pyruvate [cytosol] + N-Acetyl-D-glucosamine 6-phosphate [cytosol]
   Genes: ptsP and ptsP

11. arbutin transport via PEP:Pyr PTS
   Phosphoenolpyruvate [cytosol] + Ursin [extracellular space] <=> Pyruvate [cytosol] + Arbutin-6P [cytosol]
   Genes: ptsP and ptsP

12. D-sorbitol transport via PEP:Pyr PTS
   Phosphoenolpyruvate [cytosol] + Sorbitol [extracellular space] <=> Pyruvate [cytosol] + Sorbitol 6-phosphate [cytosol]
   Genes: ptsP and ptsP

13. D-mannose transport via PEP:Pyr PTS
   Phosphoenolpyruvate [cytosol] + D-Mannose [extracellular space] <=> Pyruvate [cytosol] + D-mannose-6-phosphate [cytosol]
   Genes: ptsP and ptsP

14. D-glucose transport via PEP:Pyr PTS
   D-Glucose [extracellular space] + Phosphoenolpyruvate [cytosol] <=> Pyruvate [cytosol] + D-glucose-6-phosphate [cytosol]
   Genes: ptsP and ptsP

15. trehalose transport via PEP:Pyr PTS
   Phosphoenolpyruvate [cytosol] + TRHL [extracellular space] <=> Pyruvate [cytosol] + Trehalose 6-phosphate [cytosol]
   Genes: ptsP and ptsP

16. ATP phosphohydrolase (glycerol-3-phosphate-importing), EC 3.6.3.20, 7.6.2.j
   H2O [cytosol] + ATP [cytosol] + Glycerol-3-phosphate [extracellular space] => ADP [cytosol] + Phosphate [cytosol] + H+ [cytosol] + Glycerol-3-phosphate [cytosol]
   Genes: (TH3_RS13550 and TH3_RS04245 and TH3_RS09780 and TH3_RS13555 and TH3_RS10850 and TH3_RS16105) or (ugpB and TH3_RS16120 and TH3_RS04240) or (TH3_RS04230 and TH3_RS13565 and ugpE) or (TH3_RS13575 and TH3_RS13560 and TH3_RS09770 and TH3_RS04235)

17. nonpolar-amino-acid-transporting ATPase, EC 3.6.3.22
   H2O [cytosol] + ATP [cytosol] + L-Leucine [extracellular space] => ADP [cytosol] + Phosphate [cytosol] + H+ [cytosol] + L-Leucine [cytosol]
   Genes: (TH3_RS02260 and TH3_RS17430 and TH3_RS14200 and TH3_RS10145) or (TH3_RS14220 and TH3_RS17435) or (livM and TH3_RS17440 and TH3_RS02270 and TH3_RS14210) or (TH3_RS17455 and TH3_RS10150 and TH3_RS02265) or (TH3_RS15850 and TH3_RS10160 and TH3_RS02275 and TH3_RS17445 and TH3_RS14215) or TH3_RS10135

18. nonpolar-amino-acid-transporting ATPase, EC 3.6.3.22
   H2O [cytosol] + ATP [cytosol] + L-Methionine [extracellular space] => ADP [cytosol] + Phosphate [cytosol] + L-Methionine [cytosol] + H+ [cytosol]
   Genes: TH3_RS06410 and TH3_RS06415

19. ATP phosphohydrolase (polar-amino-acid-importing), EC 3.6.3.21
   H2O [cytosol] + ATP [cytosol] + L-Histidine [extracellular space] => ADP [cytosol] + Phosphate [cytosol] + H+ [cytosol] + L-Histidine [cytosol]
   Genes: TH3_RS09870 or (TH3_RS09880 and TH3_RS05640)

20. spermidine transport via ABC system, EC 3.6.3.31
   H2O [cytosol] + ATP [cytosol] + Spermidine [extracellular space] => ADP [cytosol] + Phosphate [cytosol] + H+ [cytosol] + Spermidine [cytosol]
   Genes: TH3_RS10990 and TH3_RS09745 and TH3_RS09750 and TH3_RS02370 and TH3_RS07370 and TH3_RS10995 and TH3_RS13680 and TH3_RS02375 and TH3_RS10980 and TH3_RS10985 and TH3_RS07365 and TH3_RS02385 and TH3_RS00815 and TH3_RS07620 and TH3_RS02380 and TH3_RS09755 and TH3_RS07360 and TH3_RS04690 and TH3_RS09760 and TH3_RS12725

21. D-methionine transport via ABC system, EC 7.4.2.j
   H2O [cytosol] + ATP [cytosol] + D-Methionine [extracellular space] => ADP [cytosol] + Phosphate [cytosol] + H+ [cytosol] + D-Methionine [cytosol]
   Genes: TH3_RS06410 and TH3_RS06415

22. ATP phosphohydrolase (polar-amino-acid-importing), EC 3.6.3.21
   H2O [cytosol] + ATP [cytosol] + L-Lysine [extracellular space] => ADP [cytosol] + Phosphate [cytosol] + L-Lysine [cytosol] + H+ [cytosol]
   Genes: TH3_RS09875

23. putrescine transport via ABC system, EC 3.6.3.31
   H2O [cytosol] + ATP [cytosol] + Putrescine [extracellular space] => ADP [cytosol] + Phosphate [cytosol] + H+ [cytosol] + Putrescine [cytosol]
   Genes: TH3_RS10990 and TH3_RS09745 and TH3_RS02370 and TH3_RS09750 and TH3_RS07370 and TH3_RS02375 and TH3_RS13680 and TH3_RS07365 and TH3_RS10985 and TH3_RS10980 and TH3_RS02385 and TH3_RS07360 and TH3_RS00815 and TH3_RS07620 and TH3_RS02380 and TH3_RS09755 and TH3_RS10995 and TH3_RS04690 and TH3_RS09760 and TH3_RS12725

24. 3-phenylpropionate transport via proton symport, reversible
   H+ [extracellular space] + Phenylpropanoate [extracellular space] <=> H+ [cytosol] + Phenylpropanoate [cytosol]
   Genes: TH3_RS08940

25. L-arabinose transport via ABC system
   H2O [cytosol] + ATP [cytosol] + L-Arabinose [extracellular space] => ADP [cytosol] + Phosphate [cytosol] + H+ [cytosol] + L-Arabinose [cytosol]
   Genes: chvE or mmsA or mmsB

26. ATP phosphohydrolase (disaccharide-importing), EC 3.6.3.18
   H2O [cytosol] + ATP [cytosol] + Amylotriose [extracellular space] => ADP [cytosol] + Phosphate [cytosol] + H+ [cytosol] + Amylotriose [cytosol]
   Genes: TH3_RS05750 and TH3_RS05770 and TH3_RS05760 and TH3_RS05755

27. ATP phosphohydrolase (polar-amino-acid-importing), EC 3.6.3.21
   H2O [cytosol] + ATP [cytosol] + L-Aspartate [extracellular space] => ADP [cytosol] + Phosphate [cytosol] + L-Aspartate [cytosol] + H+ [cytosol]
   Genes: TH3_RS09295 and TH3_RS09305 and TH3_RS09300

28. Maltose-ABC transport, EC 3.6.3.18, 3.6.3.19, 3.A.1.1.-
   H2O [cytosol] + ATP [cytosol] + Maltose [extracellular space] => ADP [cytosol] + Phosphate [cytosol] + H+ [cytosol] + Maltose [cytosol]
   Genes: TH3_RS05770 or (TH3_RS05750 and TH3_RS05760 and TH3_RS05755)

29. ATP phosphohydrolase (polar-amino-acid-importing), EC 3.6.3.21
   H2O [cytosol] + ATP [cytosol] + L-Glutamate [extracellular space] => ADP [cytosol] + Phosphate [cytosol] + L-Glutamate [cytosol] + H+ [cytosol]
   Genes: TH3_RS09295 and TH3_RS09305 and TH3_RS09300

30. Glycine betaine transport via ABC system, EC 3.A.1.12.-
   H2O [cytosol] + ATP [cytosol] + BET [extracellular space] => ADP [cytosol] + Phosphate [cytosol] + H+ [cytosol] + BET [cytosol]
   Genes: (TH3_RS08810 and proV and choV) or (TH3_RS10955 and choX and proX)

31. nonpolar-amino-acid-transporting ATPase, EC 3.6.3.22
   H2O [cytosol] + ATP [cytosol] + L-Proline [extracellular space] => ADP [cytosol] + Phosphate [cytosol] + H+ [cytosol] + L-Proline [cytosol]
   Genes: (TH3_RS08810 and proV and choV) or (choX and TH3_RS10955 and proX)

32. monosaccharide-transporting ATPase, EC 3.6.3.17
   H2O [cytosol] + ATP [cytosol] + D-Ribose [extracellular space] => ADP [cytosol] + Phosphate [cytosol] + H+ [cytosol] + D-Ribose [cytosol]
   Genes: TH3_RS17550 and TH3_RS17540 and TH3_RS02525 and TH3_RS17545 and TH3_RS17535 and TH3_RS02530

33. maltohexaose transport via ABC system
   H2O [cytosol] + ATP [cytosol] + Maltohexaose [extracellular space] => ADP [cytosol] + Phosphate [cytosol] + H+ [cytosol] + Maltohexaose [cytosol]
   Genes: TH3_RS05755 or TH3_RS05760 or TH3_RS05770 or TH3_RS05750

34. nonpolar-amino-acid-transporting ATPase, EC 3.6.3.22
   H2O [cytosol] + ATP [cytosol] + L-Isoleucine [extracellular space] => ADP [cytosol] + Phosphate [cytosol] + H+ [cytosol] + L-Isoleucine [cytosol]
   Genes: (TH3_RS02260 and TH3_RS17430 and TH3_RS14200 and TH3_RS10145) or (TH3_RS14220 and TH3_RS17435) or (livM and TH3_RS17440 and TH3_RS02270 and TH3_RS14210) or (TH3_RS17455 and TH3_RS10150 and TH3_RS02265) or (TH3_RS15850 and TH3_RS10160 and TH3_RS02275 and TH3_RS17445 and TH3_RS14215)

35. ATP phosphohydrolase (polar-amino-acid-importing), EC 3.6.3.21, 7.4.2.1
   H2O [cytosol] + ATP [cytosol] + L-Glutamine [extracellular space] => ADP [cytosol] + Phosphate [cytosol] + L-Glutamine [cytosol] + H+ [cytosol]
   Genes: TH3_RS05625

36. nonpolar-amino-acid-transporting ATPase, EC 3.6.3.22
   H2O [cytosol] + ATP [cytosol] + L-Valine [extracellular space] => ADP [cytosol] + Phosphate [cytosol] + H+ [cytosol] + L-Valine [cytosol]
   Genes: (TH3_RS02260 and TH3_RS17430 and TH3_RS14200 and TH3_RS10145) or (TH3_RS14220 and TH3_RS17435) or (livM and TH3_RS17440 and TH3_RS02270 and TH3_RS14210) or (TH3_RS17455 and TH3_RS10150 and TH3_RS02265) or (TH3_RS15850 and TH3_RS10160 and TH3_RS02275 and TH3_RS17445 and TH3_RS14215)

37. thiamine transport via ABC system, EC 7.6.2.p
   H2O [cytosol] + ATP [cytosol] + Thiamin [extracellular space] => ADP [cytosol] + Phosphate [cytosol] + H+ [cytosol] + Thiamin [cytosol]
   Genes: TH3_RS13685

Genes: TH3_RS09875, gntR, TH3_RS13875, xylF, TH3_RS13880, ptsP, TH3_RS13550, TH3_RS04245, TH3_RS09780, TH3_RS13555, TH3_RS10850, TH3_RS16105, ugpB, TH3_RS16120, TH3_RS04240, TH3_RS04230, TH3_RS13565, ugpE, TH3_RS13575, TH3_RS13560, TH3_RS09770, TH3_RS04235, TH3_RS02260, TH3_RS17430, TH3_RS14200, TH3_RS10145, TH3_RS14220, TH3_RS17435, livM, TH3_RS17440, TH3_RS02270, TH3_RS14210, TH3_RS17455, TH3_RS10150, TH3_RS02265, TH3_RS15850, TH3_RS10160, TH3_RS02275, TH3_RS17445, TH3_RS14215, TH3_RS10135, TH3_RS06410, TH3_RS06415, TH3_RS09870, TH3_RS09880, TH3_RS05640, TH3_RS10990, TH3_RS09745, TH3_RS09750, TH3_RS02370, TH3_RS07370, TH3_RS10995, TH3_RS13680, TH3_RS02375, TH3_RS10980, TH3_RS10985, TH3_RS07365, TH3_RS02385, TH3_RS00815, TH3_RS07620, TH3_RS02380, TH3_RS09755, TH3_RS07360, TH3_RS04690, TH3_RS09760, TH3_RS12725, TH3_RS08940, chvE, mmsA, mmsB, TH3_RS05750, TH3_RS05770, TH3_RS05760, TH3_RS05755, TH3_RS09295, TH3_RS09305, TH3_RS09300, TH3_RS08810, proV, choV, TH3_RS10955, choX, proX, TH3_RS17550, TH3_RS17540, TH3_RS02525, TH3_RS17545, TH3_RS17535, TH3_RS02530, TH3_RS05625, TH3_RS13685